Nitrogen metabolism in Marinobacter psychrophilus
Subsystem of KBase model GCF_001043175.1, a genome-scale metabolic model of Marinobacter psychrophilus. It holds 4 reactions and 5 genes.
The model file names no subsystems; reactions are grouped by the subsystem or pathway that their identifiers have in BiGG, VMH, KEGG or MetaCyc, so a group may be only a fragment of its pathway.

reaction | equation | compartment | EC | gene rule | PMID
rxn01806_c0: nitrous-oxide:NAD+ oxidoreductase | NADH + H+ + 2 NO ⇌ H2O + NAD + Nitrous oxide | cytosol | 1.7.1.14 | ABA45_RS14935 or ABA45_RS14940 | -
rxn05890_c0: nitric-oxide:oxidized azurin oxidoreductase | H2O + NO + Oxidized azurin ⇌ 2 H+ + Nitrite + Reduced azurin | cytosol | 1.7.2.1 | ABA45_RS05245 | -
rxn00568_c0: ammonium-hydroxide:NADP+ oxidoreductase | 3 NADH + 5 H+ + Nitrite → 2 H2O + 3 NAD + NH3 | cytosol | 1.6.6.-, 1.7.1.15, 1.7.1.4 | ABA45_RS06345 | -
rxn00102_c0: carbonate hydro-lyase (carbon-dioxide-forming) | H+ + H2CO3 ⇌ H2O + CO2 | cytosol | 4.2.1.1 | ABA45_RS05420 | -

Genes: ABA45_RS14935, ABA45_RS14940, ABA45_RS06345, ABA45_RS05245, ABA45_RS05420